# Staphylococcus aureus infection - Staphylococcus aureus USA300-ISMMS1 (MRSA)
KEGG pathway saui05150
Organism: Staphylococcus aureus USA300-ISMMS1 (MRSA) (Prokaryotes > Bacteria > Bacilli > Staphylococcus)
Genes are placed on KEGG's reference pathway by orthology. The organism may not use every step.
Class: Human Diseases > Infectious disease: bacterial

Genes:
* AZ30_13760: clumping factor B [K14192]
* AZ30_05400: heme transporter IsdA [K14193]
* AZ30_02840: hydrolase [K14194]
* AZ30_02845: hydrolase [K14194]
* AZ30_02850: bis(5'-nucleosyl)-tetraphosphatase [K14194]
* AZ30_13085: gram positive anchor [K14195]
* AZ30_00580: peptigoglycan-binding protein LysM [K14196]
* AZ30_12715: hypothetical protein [K14197]
* AZ30_10355: staphylokinase [K14198]
* AZ30_01150: complement inhibitor SCIN [K14199]
* AZ30_05535: fibrinogen-binding protein [K14199]
* AZ30_10340: staphylococcal complement inhibitor [K14199]
* AZ30_05530: fibronectin-binding protein [K14200]
* AZ30_04090: clumping factor A [K14201]
* AZ30_02065: hypothetical protein [K23586]
* AZ30_10345: histidine kinase [K14202]
* AZ30_05520: formyl peptide receptor [K14203]
* AZ30_02055: hypothetical protein [K23587]
* AZ30_02060: hypothetical protein [K23587]
* AZ30_04660: toxin [K14204]
* AZ30_03455: bacitracin ABC transporter ATP-binding protein [K19079]
* AZ30_03460: bacitracin ABC transporter permease [K19080]
* AZ30_04420: D-alanine--poly(phosphoribitol) ligase [K03367; EC 6.1.1.13]
* AZ30_04425: D-alanyl transfer protein DltB [K03739]
* AZ30_04430: D-alanine--poly(phosphoribitol) ligase [K14188; EC 6.1.1.13]
* AZ30_04435: D-alanyl-lipoteichoic acid biosynthesis protein DltD [K03740]
* AZ30_06620: phosphatidylglycerol lysyltransferase [K14205; EC 2.3.2.3]
* AZ30_13795: aureolysin [K01401; EC 3.4.24.29]
* AZ30_07280: gamma-hemolysin subunit B [K11038]
* AZ30_07285: gamma-hemolysin subunit A [K11038]
* AZ30_09245: gamma-hemolysin subunit B [K11038]
* AZ30_09250: gamma-hemolysin subunit A [K11038]
* AZ30_10660: gamma-hemolysin subunit B [K11038]
* AZ30_10665: succinyl-diaminopimelate desuccinylase [K11038]
* AZ30_12720: gamma-hemolysin subunit A [K11038]
* AZ30_12725: gamma-hemolysin subunit A [K11038]
* AZ30_12730: gamma-hemolysin subunit B [K11038]
* AZ30_04240: enterotoxin I [K11040]
* AZ30_04245: enterotoxin I [K11040]
* AZ30_08155: enterotoxin [K11040]
* AZ30_05605: permease [K11041]
